One subsystem of AGORA2 Paenibacillus sp HW567, a genome-scale metabolic model of Paenibacillus sp HW567, version 2.01: 6 reactions and 16 genes.
Reactions are grouped by the subsystem they have in other AGORA2 strains.

1. arabinotriose arabinosidase, EC 3.2.1.55
   Arabinotriose + 2 Water => 3 L-arabinose  (extracellular)
   Genes: B212_RS0103765 or B212_RS0114940 or B212_RS0125365 or B212_RS0105760 or B212_RS0117805 or B212_RS0118665
   MetaNetX MNXR80461

2. a-galactosidase (stachyose), EC 3.2.1.22
   Water + Stachyose <=> D-Galactose + Raffinose  (cytoplasm)
   Genes: B212_RS0114585 or B212_RS0112555 or B212_RS0116830 or B212_RS0124970 or B212_RS0117340 or B212_RS0122750 or B212_RS0101640
   MetaNetX MNXR35877

3. Raffinose galactohydrolase, EC 3.2.1.22
   Water + Raffinose => D-Galactose + Sucrose  (cytoplasm)
   Genes: B212_RS0122750 or B212_RS0101640 or B212_RS0117340 or B212_RS0116830 or B212_RS0124970 or B212_RS0114585 or B212_RS0112555
   MetaNetX MNXR32322

4. sucrose hydrolyzing enzyme, EC 3.2.1.26
   Water + Sucrose => D-Fructose + D-glucose  (cytoplasm)
   Genes: B212_RS0102975 or B212_RS0117395
   MetaNetX MNXR93687

5. raffinose hydrolyzing enzyme, EC 3.2.1.26
   Water + Raffinose => D-Fructose + Melibiose  (cytoplasm)
   Genes: B212_RS0119750
   MetaNetX MNXR84097

6. a-galactosidase (melibiose), EC 3.2.1.22
   Water + Melibiose => D-Galactose + D-glucose  (cytoplasm)
   Genes: B212_RS0112555 or B212_RS0114585 or B212_RS0124970 or B212_RS0116830 or B212_RS0117340 or B212_RS0122750 or B212_RS0101640
   MetaNetX MNXR93706

Subsystem: Plant polysaccharide degradation